# Naphthalene degradation - Enterobacter cloacae GGT036
KEGG pathway eclg00626
Organism: Enterobacter cloacae GGT036 (Prokaryotes > Bacteria > Enterobacteria > Enterobacter)
The steps and any description are KEGG's general ones. This genome's genes are matched to them by orthology.
Class: Metabolism > Xenobiotics biodegradation and metabolism

## Reactions
1-Hydroxymethylnaphthalene => 1-Naphthaldehyde. 1-Hydroxymethylnaphthalene + NAD+ <=> 1-Naphthaldehyde + NADH + H+ (R06917, EC 1.1.1.1). Catalysed by S-(hydroxymethyl)glutathione dehydrogenase / alcohol dehydrogenase: EC036_20870; acetaldehyde dehydrogenase / alcohol dehydrogenase: EC036_25420; alcohol dehydrogenase, propanol-preferring: EC036_22350; alcohol dehydrogenase: EC036_43770.
(2-Naphthyl)methanol => 2-Naphthaldehyde. (2-Naphthyl)methanol + NAD+ <=> 2-Naphthaldehyde + NADH + H+ (R06927, EC 1.1.1.1). Catalysed by S-(hydroxymethyl)glutathione dehydrogenase / alcohol dehydrogenase: EC036_20870; acetaldehyde dehydrogenase / alcohol dehydrogenase: EC036_25420; alcohol dehydrogenase, propanol-preferring: EC036_22350; alcohol dehydrogenase: EC036_43770.
